AGORA2 Escherichia coli 3 3884: Urea cycle
Organism: Escherichia coli 3 3884
9 reactions and 20 genes.

reaction | equation | compartment | EC | gene rule | PMID
N-acetylglutamate synthase | Acetyl-CoA + L-glutamate → N-acetyl-L-glutamate(2-) + CoA + H+ | cytosol | 2.3.1.1 | 869689.4.4042_1.peg | -
Acetylornithine deacetylase, reversible | N(2)-acetyl-L-ornithine + H2O ⇌ Acetate + Ornithine | cytosol | 3.5.1.14, 3.5.1.16 | 869689.4.1141_14.peg or 869689.4.2925_8.peg or 869689.4.3886_14.peg or 869689.4.620_10.peg | -
Glycine Amidinotransferase, Cytosolic | L-arginine + Glycine ⇌ guanidinoacetic acid + Ornithine | cytosol | 2.1.4.1 | WP_000130182.1 or EC33884_RS24840 or EC33884_RS19075 or EC33884_RS22475 or EC33884_RS08960 | -
ornithine carbamoyltransferase | Carbamoyl phosphate + Ornithine ⇌ L-citrulline + H+ + phosphate | cytosol | 2.1.3.3 | 869689.4.4516_21.peg | -
Ornithine Decarboxylase | H+ + Ornithine → CO2 + Putrescine | cytosol | 4.1.1.17 | (WP_001297242.1 or EC33884_RS12820 or EC33884_RS09670 or WP_000839812.1) or (WP_001120711.1 or EC33884_RS20895) | -
Spermidine Synthase | S-Adenosylmethioninamine + Putrescine → 5-Methylthioadenosine + H+ + Spermidine | cytosol | 2.5.1.16 | EC33884_RS21900 | -
N-acetyl-g-glutamyl-phosphate reductase | 2-acetamido-5-oxopentanoate + NADP+ + phosphate ⇌ N-acetyl-L-gamma-glutamyl phosphate(3-) + H+ + NADPH | cytosol | 1.2.1.38 | 869689.4.4821.peg | -
L-Glutamate 5-Semialdehyde Dehydratase (Spontaneous) | L-Glutamate 5-semialdehyde → 1-Pyrroline-5-carboxylate + H2O + H+ | cytosol | - | - | -
L-Glutamine:Pyruvate Aminotransferase | L-glutamine + Pyruvate → 2-oxoglutaramate + L-alanine | cytosol | 2.6.1.15 | WP_000069235.1 | -